Pathway: Metabolic pathways - Pigmentiphaga sp. H8 (part 5 of 9)
KEGG pathway pig01100
Organism: Pigmentiphaga sp. H8 (Prokaryotes > Bacteria > Betaproteobacteria > Pigmentiphaga)
Derived from the reference map by orthology, which does not show that the pathway is active here.

## Leucine degradation, leucine => acetoacetate + acetyl-CoA (module M00036, partly present)
1) L-Leucine <=> 4-Methyl-2-oxopentanoate. L-Leucine + 2-Oxoglutarate <=> 4-Methyl-2-oxopentanoate + L-Glutamate (R01090, EC 2.6.1.42). Catalysed by branched-chain amino acid aminotransferase: EGT29_06220, EGT29_28150.
2) 4-Methyl-2-oxopentanoate + Enzyme N6-(lipoyl)lysine => [Dihydrolipoyllysine-residue (2-methylpropanoyl)transferase] S-(3-methylbutanoyl)dihydrolipoyllysine. Reaction R07601 then R07602. No gene is listed for this step.
3) [Dihydrolipoyllysine-residue (2-methylpropanoyl)transferase] S-(3-methylbutanoyl)dihydrolipoyllysine <=> 3-Methylbutanoyl-CoA + Enzyme N6-(dihydrolipoyl)lysine. Reaction R04097. No gene is listed for this step.
4) Enzyme N6-(dihydrolipoyl)lysine <=> Enzyme N6-(lipoyl)lysine. Reaction R07618 (lpdA), as in step 6 of module M00009.
5) From the product of step 3: 3-Methylbutanoyl-CoA <=> 3-Methylcrotonyl-CoA. 3-Methylbutanoyl-CoA + FAD <=> 3-Methylcrotonyl-CoA + FADH2 (R04095, EC 1.3.8.4, 1.3.8.7). Catalysed by acyl-CoA dehydrogenase: EGT29_18070; isovaleryl-CoA dehydrogenase: EGT29_06945.
6) 3-Methylcrotonyl-CoA <=> 3-Methylglutaconyl-CoA. ATP + 3-Methylcrotonyl-CoA + HCO3- <=> ADP + Orthophosphate + 3-Methylglutaconyl-CoA (R04138, EC 6.4.1.4). Catalysed by 3-methylcrotonyl-CoA carboxylase alpha subunit: EGT29_06935; 3-methylcrotonyl-CoA carboxylase beta subunit: EGT29_06940, EGT29_14530.
7) 3-Methylglutaconyl-CoA <=> (S)-3-Hydroxy-3-methylglutaryl-CoA. (S)-3-Hydroxy-3-methylglutaryl-CoA <=> 3-Methylglutaconyl-CoA + H2O (R02085, EC 4.2.1.18). Catalysed by methylglutaconyl-CoA hydratase: EGT29_17280.
8) (S)-3-Hydroxy-3-methylglutaryl-CoA <=> Acetoacetate. (S)-3-Hydroxy-3-methylglutaryl-CoA <=> Acetyl-CoA + Acetoacetate (R01360, EC 4.1.3.4). Catalysed by hydroxymethylglutaryl-CoA lyase: EGT29_08375, EGT29_15075, EGT29_22405, EGT29_26330.

## Nicotinate degradation, nicotinate => fumarate (module M00622, partly present)
1) Nicotinate <=> 6-Hydroxynicotinate. Nicotinate + H2O + 2 Ferricytochrome <=> 6-Hydroxynicotinate + 2 Ferrocytochrome + 2 H+ (R09473, EC 1.17.2.1). Catalysed by nicotinate dehydrogenase subunit A: EGT29_00400.
2) 6-Hydroxynicotinate <=> 2,5-Dihydroxypyridine. 6-Hydroxynicotinate + NADH + Oxygen + H+ <=> 2,5-Dihydroxypyridine + NAD+ + CO2 + H2O (R08764, EC 1.14.13.114). Catalysed by 6-hydroxynicotinate 3-monooxygenase: EGT29_04520.
3) 2,5-Dihydroxypyridine <=> N-Formylmaleamic acid. 2,5-Dihydroxypyridine + Oxygen <=> N-Formylmaleamic acid (R09125, EC 1.13.11.9). Catalysed by 2,5-dihydroxypyridine 5,6-dioxygenase: EGT29_00800, EGT29_02745, EGT29_03390.
4) N-Formylmaleamic acid <=> Maleamate. N-Formylmaleamic acid + H2O <=> Maleamate + Formate (R09126, EC 3.5.1.106). Catalysed by N-formylmaleamate deformylase: EGT29_02750, EGT29_03385.
5) Maleamate <=> Maleic acid. Maleic acid + Ammonia <=> Maleamate + H2O (R03540, EC 3.5.1.107). Catalysed by maleamate amidohydrolase: EGT29_02490, EGT29_02710, EGT29_02740, EGT29_03620, EGT29_05230, EGT29_09770, EGT29_10640, EGT29_17500.
6) Maleic acid <=> Fumarate (R01087, EC 5.2.1.1). Catalysed by maleate isomerase: EGT29_01940, EGT29_02475, EGT29_09780, EGT29_10645, EGT29_14780, EGT29_17495, EGT29_18840, EGT29_25995.

## NAD biosynthesis, tryptophan => quinolinate => NAD (module M00912, partly present)
1) L-Tryptophan <=> L-Formylkynurenine. L-Tryptophan + Oxygen <=> L-Formylkynurenine (R00678, EC 1.13.11.11). Catalysed by tryptophan 2,3-dioxygenase: kynA (EGT29_02400).
2) L-Formylkynurenine <=> L-Kynurenine. L-Formylkynurenine + H2O <=> Formate + L-Kynurenine (R01959, EC 3.5.1.9). Catalysed by arylformamidase: kynB (EGT29_02405).
3) L-Kynurenine <=> 3-Hydroxy-L-kynurenine. Reaction R01960. No gene is listed for this step.
4) 3-Hydroxy-L-kynurenine <=> 3-Hydroxyanthranilate. Reaction R02668. No gene is listed for this step.
5) 3-Hydroxyanthranilate <=> 2-Amino-3-carboxymuconate semialdehyde. 3-Hydroxyanthranilate + Oxygen <=> 2-Amino-3-carboxymuconate semialdehyde (R02665, EC 1.13.11.6). Catalysed by 3-hydroxyanthranilate 3,4-dioxygenase: EGT29_00865, EGT29_02720, EGT29_19230.
6) 2-Amino-3-carboxymuconate semialdehyde <=> Quinolinate. Quinolinate + H2O <=> 2-Amino-3-carboxymuconate semialdehyde (R04293). Non-enzymatic.
7) Quinolinate <=> Nicotinate D-ribonucleotide. Reaction R03348 (EGT29_08295), as in step 3 of module M00115.
8) Nicotinate D-ribonucleotide <=> Deamino-NAD+. Reaction R03005 (nadD), as in step 4 of module M00115.
9) Deamino-NAD+ <=> NAD+. Reaction R00257 (EGT29_07885), as in step 5 of module M00115.

## PreQ1 biosynthesis, GTP => 7-Aminomethyl-7-deazaguanine (module M00988, partly present)
1) GTP <=> Formamidopyrimidine nucleoside triphosphate. Reaction R00428 (EGT29_10350, folE), as in step 1 of module M00126.
2) Formamidopyrimidine nucleoside triphosphate <=> 2,5-Diaminopyrimidine nucleoside triphosphate. Reaction R05046 (EGT29_10350, folE), as in step 2 of module M00126.
3) 2,5-Diaminopyrimidine nucleoside triphosphate <=> 2,5-Diamino-6-(5'-triphosphoryl-3',4'-trihydroxy-2'-oxopentyl)-amino-4-oxopyrimidine. Reaction R05048 (EGT29_10350, folE), as in step 3 of module M00126.
4) 2,5-Diamino-6-(5'-triphosphoryl-3',4'-trihydroxy-2'-oxopentyl)-amino-4-oxopyrimidine <=> 7,8-Dihydroneopterin 3'-triphosphate. Reaction R04639 (EGT29_10350, folE), as in step 4 of module M00126.
5) 7,8-Dihydroneopterin 3'-triphosphate <=> 6-Carboxy-5,6,7,8-tetrahydropterin. Reaction R09959. No gene is listed for this step.
6) 6-Carboxy-5,6,7,8-tetrahydropterin <=> 7-Carboxy-7-carbaguanine. Reaction R10002. No gene is listed for this step.
7) 7-Carboxy-7-carbaguanine <=> 7-Cyano-7-carbaguanine. 2 ATP + Ammonia + 7-Carboxy-7-carbaguanine <=> 2 AMP + 2 Diphosphate + 7-Cyano-7-carbaguanine (R09978, EC 6.3.4.20). Catalysed by 7-cyano-7-deazaguanine synthase: queC (EGT29_00515).
8) 7-Cyano-7-carbaguanine <=> 7-Aminomethyl-7-carbaguanine. 7-Aminomethyl-7-carbaguanine + 2 NADP+ <=> 7-Cyano-7-carbaguanine + 2 NADPH + 2 H+ (R07605, EC 1.7.1.13). Catalysed by 7-cyano-7-deazaguanine reductase: queF (EGT29_14920).

## Thiamine biosynthesis, prokaryotes, AIR (+ DXP/tyrosine) => TMP/TPP (module M00127, partly present)
1) Sulfur-carrier protein <=> Adenylyl-[sulfur-carrier protein]. Reaction R07459. No gene is listed for this step.
2) Adenylyl-[sulfur-carrier protein] <=> Thiocarboxy-[sulfur-carrier protein]. Reaction R07461. No gene is listed for this step.
3) New starting compound: L-Tyrosine <=> Iminoglycine. Reaction R10246. No gene is listed for this step.
4) 1-Deoxy-D-xylulose 5-phosphate + Iminoglycine + Thiocarboxy-[sulfur-carrier protein] <=> 2-[(2R,5Z)-2-Carboxy-4-methylthiazol-5(2H)-ylidene]ethyl phosphate. 1-Deoxy-D-xylulose 5-phosphate + Iminoglycine + Thiocarboxy-[sulfur-carrier protein] <=> 2-[(2R,5Z)-2-Carboxy-4-methylthiazol-5(2H)-ylidene]ethyl phosphate + Sulfur-carrier protein + 2 H2O (R10247, EC 2.8.1.10). Catalysed by thiazole synthase: EGT29_05180.
5) 2-[(2R,5Z)-2-Carboxy-4-methylthiazol-5(2H)-ylidene]ethyl phosphate <=> 2-(2-Carboxy-4-methylthiazol-5-yl)ethyl phosphate. Reaction R09977. No gene is listed for this step.
6) New starting compound: Aminoimidazole ribotide <=> 4-Amino-2-methyl-5-(phosphooxymethyl)pyrimidine. Aminoimidazole ribotide + S-Adenosyl-L-methionine <=> 4-Amino-2-methyl-5-(phosphooxymethyl)pyrimidine + 5'-Deoxyadenosine + L-Methionine + Formate + CO (R03472, EC 4.1.99.17). Catalysed by phosphomethylpyrimidine synthase: thiC (EGT29_05185).
7) 4-Amino-2-methyl-5-(phosphooxymethyl)pyrimidine <=> 4-Amino-5-hydroxymethyl-2-methylpyrimidine diphosphate. ATP + 4-Amino-2-methyl-5-(phosphooxymethyl)pyrimidine <=> ADP + 4-Amino-5-hydroxymethyl-2-methylpyrimidine diphosphate (R04509, EC 2.7.4.7). Catalysed by hydroxymethylpyrimidine/phosphomethylpyrimidine kinase: EGT29_04565, thiD (EGT29_05135).
8) 4-Amino-5-hydroxymethyl-2-methylpyrimidine diphosphate + 2-(2-Carboxy-4-methylthiazol-5-yl)ethyl phosphate <=> Thiamin monophosphate. 4-Amino-5-hydroxymethyl-2-methylpyrimidine diphosphate + 2-(2-Carboxy-4-methylthiazol-5-yl)ethyl phosphate <=> Thiamin monophosphate + Diphosphate + CO2 (R10712, EC 2.5.1.3). Catalysed by thiamine-phosphate pyrophosphorylase: EGT29_04560.
9) Thiamin monophosphate <=> Thiamin diphosphate. ATP + Thiamin monophosphate <=> ADP + Thiamin diphosphate (R00617, EC 2.7.4.16). Catalysed by thiamine-monophosphate kinase: thiL (EGT29_22375).

## Tryptophan metabolism, tryptophan => kynurenine => 2-aminomuconate (module M00038, partly present)
1) L-Tryptophan <=> L-Formylkynurenine. Reaction R00678 (kynA), as in step 1 of module M00912.
2) L-Formylkynurenine <=> L-Kynurenine. Reaction R01959 (kynB), as in step 2 of module M00912.
3) L-Kynurenine <=> 3-Hydroxy-L-kynurenine. Reaction R01960. No gene is listed for this step.
4) 3-Hydroxy-L-kynurenine <=> 3-Hydroxyanthranilate. Reaction R02668. No gene is listed for this step.
5) 3-Hydroxyanthranilate <=> 2-Amino-3-carboxymuconate semialdehyde. Reaction R02665 (EGT29_00865, EGT29_02720, EGT29_19230), as in step 5 of module M00912.
6) 2-Amino-3-carboxymuconate semialdehyde <=> 2-Aminomuconate semialdehyde. 2-Amino-3-carboxymuconate semialdehyde <=> 2-Aminomuconate semialdehyde + CO2 (R04323, EC 4.1.1.45). Catalysed by aminocarboxymuconate-semialdehyde decarboxylase: EGT29_10805, EGT29_21385.
7) 2-Aminomuconate semialdehyde <=> 2-Aminomuconate. 2-Aminomuconate semialdehyde + NAD+ + H2O <=> 2-Aminomuconate + H+ + NADH (R03889, EC 1.2.1.32). Catalysed by aminomuconate-semialdehyde/2-hydroxymuconate-6-semialdehyde dehydrogenase: EGT29_02070, EGT29_19220, EGT29_19355.

## Pyridoxal phosphate biosynthesis, erythrose-4P => pyridoxal-P (module M00124, partly present)
1) D-Erythrose 4-phosphate <=> 4-Phospho-D-erythronate. Reaction R01825. No gene is listed for this step.
2) 4-Phospho-D-erythronate <=> 2-Oxo-3-hydroxy-4-phosphobutanoate. Reaction R04210. No gene is listed for this step.
3) 2-Oxo-3-hydroxy-4-phosphobutanoate <=> O-Phospho-4-hydroxy-L-threonine. O-Phospho-4-hydroxy-L-threonine + 2-Oxoglutarate <=> 2-Oxo-3-hydroxy-4-phosphobutanoate + L-Glutamate (R05085, EC 2.6.1.52). Catalysed by phosphoserine aminotransferase: serC.
4) O-Phospho-4-hydroxy-L-threonine <=> 2-Amino-3-oxo-4-phosphonooxybutyrate. O-Phospho-4-hydroxy-L-threonine + NAD+ <=> 2-Amino-3-oxo-4-phosphonooxybutyrate + NADH + H+ (R05681, EC 1.1.1.262). Catalysed by 4-hydroxythreonine-4-phosphate dehydrogenase: pdxA (EGT29_20550), EGT29_26805.
5) 2-Amino-3-oxo-4-phosphonooxybutyrate <=> 3-Amino-2-oxopropyl phosphate. 2-Amino-3-oxo-4-phosphonooxybutyrate <=> 3-Amino-2-oxopropyl phosphate + CO2 (R07406, EC 1.1.1.262). Catalysed by 4-hydroxythreonine-4-phosphate dehydrogenase: pdxA, EGT29_26805.
6) 3-Amino-2-oxopropyl phosphate <=> Pyridoxine phosphate. 3-Amino-2-oxopropyl phosphate + 1-Deoxy-D-xylulose 5-phosphate <=> Pyridoxine phosphate + Orthophosphate + 2 H2O (R05838, EC 2.6.99.2). Catalysed by pyridoxine 5-phosphate synthase: EGT29_15795.
7) Pyridoxine phosphate <=> Pyridoxal phosphate. Pyridoxine phosphate + Oxygen <=> Hydrogen peroxide + Pyridoxal phosphate (R00278, EC 1.4.3.5). Catalysed by pyridoxamine 5'-phosphate oxidase: pdxH (EGT29_21720).

## Trehalose biosynthesis, D-glucose-1P => trehalose (module M00565, partly present)
1) D-Glucose 1-phosphate <=> ADP-glucose. Reaction R00948. No gene is listed for this step.
2) ADP-glucose <=> Amylose. Reaction R02421 (glgA), as in step 4 of module M00854.
3) Amylose <=> Starch. Reaction R02110 (glgB), as in step 5 of module M00854.
4) Starch <=> Maltodextrin. Starch + n H2O <=> (n+1) Maltodextrin (R11261, EC 3.2.1.68). Catalysed by isoamylase: glgX (EGT29_09640), glgX (EGT29_20095).
5) Maltodextrin <=> 1-alpha-D-[(1->4)-alpha-D-Glucosyl](n-1)-alpha-D-glucopyranoside (R01824, EC 5.4.99.15). Catalysed by (1->4)-alpha-D-glucan 1-alpha-D-glucosylmutase: treY (EGT29_09655).
6) 1-alpha-D-[(1->4)-alpha-D-Glucosyl](n-1)-alpha-D-glucopyranoside <=> alpha,alpha-Trehalose. 1-alpha-D-[(1->4)-alpha-D-Glucosyl](n-1)-alpha-D-glucopyranoside + H2O <=> alpha,alpha-Trehalose + Maltodextrin (R11256, EC 3.2.1.141). Catalysed by maltooligosyltrehalose trehalohydrolase: treZ (EGT29_09645).

## Pyrimidine degradation, uracil => beta-alanine, thymine => 3-aminoisobutanoate (module M00046, partly present)
1) Uracil <=> 5,6-Dihydrouracil. Reaction R00978 or R00977. No gene is listed for this step.
2) 5,6-Dihydrouracil <=> 3-Ureidopropionate. 5,6-Dihydrouracil + H2O <=> 3-Ureidopropionate (R02269, EC 3.5.2.2). Catalysed by dihydropyrimidinase: EGT29_03625.
3) 3-Ureidopropionate <=> beta-Alanine. 3-Ureidopropionate + H2O <=> beta-Alanine + CO2 + Ammonia (R00905, EC 3.5.1.6). Catalysed by beta-ureidopropionase / N-carbamoyl-L-amino-acid hydrolase: EGT29_01305, EGT29_14785, uraD (EGT29_15655).
4) New starting compound: Thymine <=> (R)-5,6-Dihydrothymine. Reaction R01415 or R11026. No gene is listed for this step.
5) (R)-5,6-Dihydrothymine <=> (R)-3-Ureidoisobutyrate. (R)-5,6-Dihydrothymine + H2O <=> (R)-3-Ureidoisobutyrate (R03055, EC 3.5.2.2). Catalysed by dihydropyrimidinase: EGT29_03625.
6) (R)-3-Ureidoisobutyrate <=> (R)-3-Amino-2-methylpropanoate. (R)-3-Ureidoisobutyrate + H2O <=> (R)-3-Amino-2-methylpropanoate + CO2 + Ammonia (R04666, EC 3.5.1.6). Catalysed by beta-ureidopropionase / N-carbamoyl-L-amino-acid hydrolase: EGT29_01305, EGT29_14785, uraD.

## GABA (gamma-Aminobutyrate) shunt (module M00027, partly present)
1) L-Glutamate <=> 4-Aminobutanoate. Reaction R00261. No gene is listed for this step.
2) 4-Aminobutanoate <=> Succinate semialdehyde. 4-Aminobutanoate + 2-Oxoglutarate <=> Succinate semialdehyde + L-Glutamate (R01648, EC 2.6.1.19). Catalysed by 4-aminobutyrate aminotransferase: gabT (EGT29_15740); 4-aminobutyrate aminotransferase / (S)-3-amino-2-methylpropionate transaminase / 5-aminovalerate transaminase: EGT29_20370.
3) Succinate semialdehyde <=> Succinate. Succinate semialdehyde + NAD+ + H2O <=> Succinate + NADH + H+ (R00713, EC 1.2.1.16, 1.2.1.24). Catalysed by succinate-semialdehyde dehydrogenase / glutarate-semialdehyde dehydrogenase: EGT29_10185, EGT29_11440, EGT29_15575, EGT29_16310, EGT29_16780, EGT29_18115, EGT29_21885, EGT29_22420, EGT29_23785, EGT29_25070; succinate-semialdehyde dehydrogenase: EGT29_26745. Alternatively: Succinate semialdehyde + NADP+ + H2O <=> Succinate + NADPH + H+ (R00714, EC 1.2.1.16, 1.2.1.79). Catalysed by succinate-semialdehyde dehydrogenase / glutarate-semialdehyde dehydrogenase: EGT29_10185, EGT29_11440, EGT29_15575, EGT29_16310, EGT29_16780, EGT29_18115, EGT29_21885, EGT29_22420, EGT29_23785, EGT29_25070; succinate-semialdehyde dehydrogenase: EGT29_26745.

## C1-unit interconversion, prokaryotes (module M00140, partly present)
1) Tetrahydrofolate <=> 5,10-Methylenetetrahydrofolate. Reaction R00945 (EGT29_22475), as in step 6 of module M00532.
2) 5,10-Methylenetetrahydrofolate <=> 5,10-Methenyltetrahydrofolate. 5,10-Methylenetetrahydrofolate + NADP+ <=> 5,10-Methenyltetrahydrofolate + NADPH (R01220, EC 1.5.1.5). Catalysed by methylenetetrahydrofolate dehydrogenase (NADP+) / methenyltetrahydrofolate cyclohydrolase: folD (EGT29_11705).
3) 5,10-Methenyltetrahydrofolate <=> 10-Formyltetrahydrofolate. 5,10-Methenyltetrahydrofolate + H2O <=> 10-Formyltetrahydrofolate + H+ (R01655, EC 3.5.4.9). Catalysed by methylenetetrahydrofolate dehydrogenase (NADP+) / methenyltetrahydrofolate cyclohydrolase: folD.
4) 10-Formyltetrahydrofolate <=> Tetrahydrofolate. Reaction R00943. No gene is listed for this step.

## Assimilatory sulfate reduction, sulfate => H2S (module M00176, partly present)
1) Sulfate <=> Adenylyl sulfate. ATP + Sulfate <=> Diphosphate + Adenylyl sulfate (R00529, EC 2.7.7.4). Catalysed by sulfate adenylyltransferase subunit 1: EGT29_08875; sulfate adenylyltransferase subunit 2: cysD (EGT29_08870).
2) Adenylyl sulfate <=> 3'-Phosphoadenylyl sulfate. Reaction R00509. No gene is listed for this step.
3) 3'-Phosphoadenylyl sulfate <=> Sulfite. Thioredoxin + 3'-Phosphoadenylyl sulfate <=> Thioredoxin disulfide + Sulfite + Adenosine 3',5'-bisphosphate (R02021, EC 1.8.4.8). Catalysed by phosphoadenosine phosphosulfate reductase: EGT29_08865.
4) Sulfite <=> Hydrogen sulfide. Hydrogen sulfide + 3 NADP+ + 3 H2O <=> Sulfite + 3 NADPH + 3 H+ (R00858, EC 1.8.1.2). Catalysed by sulfite reductase (NADPH) flavoprotein alpha-component: EGT29_09600; sulfite reductase (NADPH) hemoprotein beta-component: EGT29_12260.

## Isoleucine biosynthesis, pyruvate => 2-oxobutanoate (module M00535, partly present)
1) Pyruvate <=> (R)-2-Methylmalate. Reaction R07399. No gene is listed for this step.
2) (R)-2-Methylmalate <=> 2-Methylmaleate. (R)-2-Methylmalate <=> 2-Methylmaleate + H2O (R03896, EC 4.2.1.35). Catalysed by 3-isopropylmalate/(R)-2-methylmalate dehydratase large subunit: EGT29_00585, leuC, EGT29_01955, EGT29_05545, EGT29_16625, EGT29_25765, EGT29_27940; 3-isopropylmalate/(R)-2-methylmalate dehydratase small subunit: EGT29_00590, leuD, EGT29_01960, EGT29_05540, EGT29_16630, EGT29_25770.
3) 2-Methylmaleate <=> D-erythro-3-Methylmalate. 2-Methylmaleate + H2O <=> D-erythro-3-Methylmalate (R03898, EC 4.2.1.35). Catalysed by 3-isopropylmalate/(R)-2-methylmalate dehydratase large subunit: EGT29_00585, leuC, EGT29_01955, EGT29_05545, EGT29_16625, EGT29_25765, EGT29_27940; 3-isopropylmalate/(R)-2-methylmalate dehydratase small subunit: EGT29_00590, leuD, EGT29_01960, EGT29_05540, EGT29_16630, EGT29_25770.
4) D-erythro-3-Methylmalate <=> 2-Oxobutanoate. 2-Oxobutanoate + CO2 + NADH + H+ <=> D-erythro-3-Methylmalate + NAD+ (R00994, EC 1.1.1.85). Catalysed by 3-isopropylmalate dehydrogenase: EGT29_11575, leuB, EGT29_26755.

## Phthalate degradation, phthalate => protocatechuate (module M00623, partly present)
1) Phthalate <=> cis-4,5-Dihydroxycyclohexa-1(6),2-diene-1,2-dicarboxylate. Phthalate + Oxygen + NADH + H+ <=> cis-4,5-Dihydroxycyclohexa-1(6),2-diene-1,2-dicarboxylate + NAD+ (R03630, EC 1.14.12.7). Catalysed by phthalate 4,5-dioxygenase: EGT29_10005, EGT29_10580, EGT29_22455, EGT29_23240, EGT29_25710, EGT29_27735, EGT29_27745.
2) cis-4,5-Dihydroxycyclohexa-1(6),2-diene-1,2-dicarboxylate <=> 4,5-Dihydroxyphthalate. cis-4,5-Dihydroxycyclohexa-1(6),2-diene-1,2-dicarboxylate + NAD+ <=> 4,5-Dihydroxyphthalate + NADH + H+ (R05275, EC 1.3.1.64). Catalysed by phthalate 4,5-cis-dihydrodiol dehydrogenase: EGT29_25715.
3) 4,5-Dihydroxyphthalate <=> 3,4-Dihydroxybenzoate. 4,5-Dihydroxyphthalate <=> 3,4-Dihydroxybenzoate + CO2 (R01635, EC 4.1.1.55). Catalysed by 4,5-dihydroxyphthalate decarboxylase: EGT29_02190, EGT29_02800, EGT29_03400, EGT29_08040, EGT29_16085, EGT29_21775, EGT29_27680, EGT29_28195.

## dTDP-L-Rha biosynthesis, Glc-1P => dTDP-L-Rha (module M00793, partly present)
1) D-Glucose 1-phosphate <=> dTDP-glucose. Reaction R02328. No gene is listed for this step.
2) dTDP-glucose <=> dTDP-4-oxo-6-deoxy-D-glucose. dTDP-glucose <=> dTDP-4-oxo-6-deoxy-D-glucose + H2O (R06513, EC 4.2.1.46). Catalysed by dTDP-glucose 4,6-dehydratase: rfbB (EGT29_04850).
3) dTDP-4-oxo-6-deoxy-D-glucose <=> dTDP-4-dehydro-beta-L-rhamnose (R06514, EC 5.1.3.13). Catalysed by dTDP-4-dehydrorhamnose 3,5-epimerase: rfbC (EGT29_04860).
4) dTDP-4-dehydro-beta-L-rhamnose <=> dTDP-L-rhamnose. dTDP-L-rhamnose + NADP+ <=> dTDP-4-dehydro-beta-L-rhamnose + NADPH + H+ (R02777, EC 1.1.1.133). Catalysed by dTDP-4-dehydrorhamnose reductase: rfbD (EGT29_04855).

## Thiamine salvage pathway, HMP/HET => TMP (module M00899, partly present)
1) 5-(2-Hydroxyethyl)-4-methylthiazole <=> 4-Methyl-5-(2-phosphooxyethyl)thiazole. Reaction R04448. No gene is listed for this step.
2) New starting compound: 4-Amino-5-hydroxymethyl-2-methylpyrimidine <=> 4-Amino-2-methyl-5-(phosphooxymethyl)pyrimidine. ATP + 4-Amino-5-hydroxymethyl-2-methylpyrimidine <=> ADP + 4-Amino-2-methyl-5-(phosphooxymethyl)pyrimidine (R03471, EC 2.7.1.49). Catalysed by hydroxymethylpyrimidine/phosphomethylpyrimidine kinase: EGT29_04565, thiD.
3) 4-Amino-2-methyl-5-(phosphooxymethyl)pyrimidine <=> 4-Amino-5-hydroxymethyl-2-methylpyrimidine diphosphate. Reaction R04509 (EGT29_04565, thiD), as in step 7 of module M00127.
4) 4-Amino-5-hydroxymethyl-2-methylpyrimidine diphosphate + 4-Methyl-5-(2-phosphooxyethyl)thiazole <=> Thiamin monophosphate. 4-Amino-5-hydroxymethyl-2-methylpyrimidine diphosphate + 4-Methyl-5-(2-phosphooxyethyl)thiazole <=> Diphosphate + Thiamin monophosphate (R03223, EC 2.5.1.3). Catalysed by thiamine-phosphate pyrophosphorylase: EGT29_04560.

## C10-C20 isoprenoid biosynthesis, bacteria (module M00364, partly present)
1) Dimethylallyl diphosphate + Isopentenyl diphosphate <=> Geranyl diphosphate. Dimethylallyl diphosphate + Isopentenyl diphosphate <=> Diphosphate + Geranyl diphosphate (R01658, EC 2.5.1.1). Catalysed by farnesyl diphosphate synthase: EGT29_18555.
2) Geranyl diphosphate + Isopentenyl diphosphate <=> trans,trans-Farnesyl diphosphate. Geranyl diphosphate + Isopentenyl diphosphate <=> Diphosphate + trans,trans-Farnesyl diphosphate (R02003, EC 2.5.1.10). Catalysed by farnesyl diphosphate synthase: EGT29_18555.
3) trans,trans-Farnesyl diphosphate + Isopentenyl diphosphate <=> Geranylgeranyl diphosphate. Reaction R02061. No gene is listed for this step.

## Methionine degradation (module M00035, partly present)
1) L-Methionine <=> S-Adenosyl-L-methionine. Orthophosphate + Diphosphate + S-Adenosyl-L-methionine <=> ATP + L-Methionine + H2O (R00177, EC 2.5.1.6). Catalysed by S-adenosylmethionine synthetase: EGT29_25315.
2) S-Adenosyl-L-methionine <=> S-Adenosyl-L-homocysteine. Reaction R04858. No gene is listed for this step.
3) S-Adenosyl-L-homocysteine <=> L-Homocysteine. S-Adenosyl-L-homocysteine + H2O <=> Adenosine + L-Homocysteine (R00192, EC 3.13.2.1). Catalysed by adenosylhomocysteinase: EGT29_25415.
4) L-Serine + L-Homocysteine <=> L-Cystathionine. Reaction R01290. No gene is listed for this step.

## Polyamine biosynthesis, arginine => agmatine => putrescine => spermidine (module M00133, partly present)
1) L-Arginine <=> Agmatine. L-Arginine <=> Agmatine + CO2 (R00566, EC 4.1.1.19). Catalysed by arginine decarboxylase: EGT29_05530.
2) Agmatine <=> Putrescine. Reaction R01157. No gene is listed for this step.
3) New starting compound: S-Adenosyl-L-methionine <=> S-Adenosylmethioninamine. Reaction R00178. No gene is listed for this step.
4) S-Adenosylmethioninamine + Putrescine <=> Spermidine. S-Adenosylmethioninamine + Putrescine <=> 5'-Methylthioadenosine + Spermidine (R01920, EC 2.5.1.16). Catalysed by spermidine synthase: EGT29_00750, EGT29_20385.

## GABA biosynthesis, eukaryotes, putrescine => GABA (module M00135, partly present)
1) Putrescine <=> N-Acetylputrescine. Reaction R01156. No gene is listed for this step.
2) N-Acetylputrescine <=> N4-Acetylaminobutanal. N-Acetylputrescine + H2O + Oxygen <=> N4-Acetylaminobutanal + Ammonia + Hydrogen peroxide (R04025, EC 1.4.3.4). Catalysed by monoamine oxidase: EGT29_03450.
3) N4-Acetylaminobutanal <=> 4-Acetamidobutanoate. N4-Acetylaminobutanal + NAD+ + H2O <=> 4-Acetamidobutanoate + NADH + H+ (R05050, EC 1.2.1.3). Catalysed by aldehyde dehydrogenase (NAD+): EGT29_08925, EGT29_10140, EGT29_10160, EGT29_24095.
4) 4-Acetamidobutanoate <=> 4-Aminobutanoate. Reaction R01987. No gene is listed for this step.

## Glycogen degradation, glycogen => glucose-6P (module M00855, partly present)
1) Starch <=> D-Glucose 1-phosphate. Starch + Orthophosphate <=> Amylose + D-Glucose 1-phosphate (R02111, EC 2.4.1.1). Catalysed by glycogen phosphorylase: EGT29_14890; 4-alpha-glucanotransferase: malQ (EGT29_09650).
2) D-Glucose 1-phosphate <=> D-Glucose 6-phosphate (R08639, EC 5.4.2.2). Catalysed by phosphomannomutase / phosphoglucomutase: EGT29_05005.

## GDP-DDmanHep biosynthesis, sedoheptulose-7P => GDP-DDmanHep (module M01028, partly present)
1) Sedoheptulose 7-phosphate <=> D-glycero-alpha-D-manno-Heptose 7-phosphate (R09769, EC 5.3.1.28). Catalysed by D-sedoheptulose 7-phosphate isomerase: EGT29_03935.
2) D-glycero-alpha-D-manno-Heptose 7-phosphate <=> D-glycero-alpha-D-manno-Heptose 1,7-bisphosphate. Reaction R09770. No gene is listed for this step.
3) D-glycero-alpha-D-manno-Heptose 1,7-bisphosphate <=> D-glycero-alpha-D-manno-Heptose 1-phosphate. D-glycero-alpha-D-manno-Heptose 1,7-bisphosphate + H2O <=> D-glycero-alpha-D-manno-Heptose 1-phosphate + Orthophosphate (R09771, EC 3.1.3.83). Catalysed by D-glycero-D-manno-heptose 1,7-bisphosphate phosphatase: EGT29_04115, EGT29_20495.
4) D-glycero-alpha-D-manno-Heptose 1-phosphate <=> GDP-D-glycero-alpha-D-manno-heptose. Reaction R09772. No gene is listed for this step.

## UDP-Xyl/L-Ara biosynthesis, UDP-Glc => UDP-Xyl => UDP-L-Ala (module M00997, partly present)
1) UDP-glucose <=> UDP-glucuronate. UDP-glucose + H2O + 2 NAD+ <=> UDP-glucuronate + 2 NADH + 2 H+ (R00286, EC 1.1.1.22). Catalysed by UDPglucose 6-dehydrogenase: EGT29_04145, EGT29_11265.
2) UDP-glucuronate <=> UDP-D-xylose. UDP-glucuronate <=> UDP-D-xylose + CO2 (R01384, EC 4.1.1.35). Catalysed by UDP-glucuronate decarboxylase: EGT29_04085.
3) UDP-D-xylose <=> UDP-L-arabinose. Reaction R01473. No gene is listed for this step.

## Dimethylsulfoniopropionate (DMSP) degradation, demethylation pathway, DMSP => methanethiol (module M00990, partly present)
1) S,S-Dimethyl-beta-propiothetin <=> 3-(Methylthio)propanoate. Reaction R10333. No gene is listed for this step.
2) 3-(Methylthio)propanoate <=> 3-(Methylthio)propanoyl-CoA. Reaction R10820. No gene is listed for this step.
3) 3-(Methylthio)propanoyl-CoA <=> 3-(Methylthio)acryloyl-CoA. 3-(Methylthio)propanoyl-CoA + Acceptor <=> 3-(Methylthio)acryloyl-CoA + Reduced acceptor (R11130, EC 1.3.99.41). Catalysed by 3-(methylsulfanyl)propanoyl-CoA dehydrogenase: EGT29_08820.
4) 3-(Methylthio)acryloyl-CoA <=> Methanethiol + Acetaldehyde. 3-(Methylthio)acryloyl-CoA + 2 H2O <=> Acetaldehyde + Methanethiol + CoA + CO2 (R10936, EC 4.2.1.155). Catalysed by (methylthio)acryloyl-CoA hydratase: EGT29_13920.

## CMP-Leg5Ac7Ac biosynthesis, UDP-BacNAc4NAc => CMP-Leg5Ac7Ac (module M01011, partly present)
1) UDP-N,N'-diacetylbacillosamine <=> 2,4-Diacetamido-2,4,6-trideoxy-D-mannopyranose. UDP-N,N'-diacetylbacillosamine + H2O <=> UDP + 2,4-Diacetamido-2,4,6-trideoxy-D-mannopyranose (R10187, EC 3.2.1.184). Catalysed by GDP/UDP-N,N'-diacetylbacillosamine 2-epimerase (hydrolysing): neuC (EGT29_04945).
2) 2,4-Diacetamido-2,4,6-trideoxy-D-mannopyranose <=> N,N'-Diacetyllegionaminate. Reaction R10304. No gene is listed for this step.
3) N,N'-Diacetyllegionaminate <=> CMP-N,N'-diacetyllegionaminate. CTP + N,N'-Diacetyllegionaminate <=> CMP-N,N'-diacetyllegionaminate + Diphosphate (R10182, EC 2.7.7.82). Catalysed by CMP-N,N'-diacetyllegionaminic acid synthase: EGT29_04930.

## Further reactions
  (25R)-3alpha,7alpha,12alpha-Trihydroxy-5beta-cholestan-26-oyl-CoA <=> (25S)-3alpha,7alpha,12alpha-Trihydroxy-5beta-cholestan-26-oyl-CoA (R08734, EC 5.1.99.4). Catalysed by alpha-methylacyl-CoA racemase: EGT29_00320.
  (25R)-3alpha,7alpha-Dihydroxy-5beta-cholestanoyl-CoA <=> (25S)-3alpha,7alpha-Dihydroxy-5beta-cholestanoyl-CoA (R08739, EC 5.1.99.4). Catalysed by alpha-methylacyl-CoA racemase: EGT29_00320.
  3-Oxopropanoate <=> 3-Hydroxypropanoate. 3-Hydroxypropanoate + NADP+ <=> 3-Oxopropanoate + NADPH + H+ (R09289, EC 1.1.1.-). Catalysed by 3-hydroxypropanoate dehydrogenase: EGT29_18385.
  3-Hydroxypropionyl-CoA <=> Propenoyl-CoA. 3-Hydroxypropionyl-CoA <=> Propenoyl-CoA + H2O (R03045, EC 4.2.1.17). Catalysed by enoyl-CoA hydratase: EGT29_00410, EGT29_23505.
  Propenoyl-CoA <=> Propanoyl-CoA. Propanoyl-CoA + NADP+ <=> Propenoyl-CoA + NADPH + H+ (R00919, EC 1.3.1.84). Catalysed by acryloyl-coenzyme A reductase: EGT29_20960.
  3-Methylfumaryl-CoA <=> (3S)-Citramalyl-CoA. 3-Methylfumaryl-CoA + H2O <=> (3S)-Citramalyl-CoA (R09282, EC 4.2.1.153). Catalysed by 3-methylfumaryl-CoA hydratase: EGT29_19990.
  (3S)-Citramalyl-CoA <=> Acetyl-CoA + Pyruvate (R00237, EC 4.1.3.25). Catalysed by (S)-citramalyl-CoA lyase: EGT29_18045, EGT29_20250.
  3-Oxo-OPC8-CoA <=> OPC6-CoA. OPC6-CoA + Acetyl-CoA <=> CoA + 3-Oxo-OPC8-CoA (R07891, EC 2.3.1.16). Catalysed by acetyl-CoA acyltransferase: EGT29_04265.
  3-Oxo-OPC6-CoA <=> OPC4-CoA. OPC4-CoA + Acetyl-CoA <=> CoA + 3-Oxo-OPC6-CoA (R07895, EC 2.3.1.16). Catalysed by acetyl-CoA acyltransferase: EGT29_04265.
  3-Oxo-OPC4-CoA <=> (+)-7-Isojasmonic acid CoA. (+)-7-Isojasmonic acid CoA + Acetyl-CoA <=> CoA + 3-Oxo-OPC4-CoA (R07899, EC 2.3.1.16). Catalysed by acetyl-CoA acyltransferase: EGT29_04265.
  Acetoacetyl-CoA <=> (R)-3-Hydroxybutanoyl-CoA. (R)-3-Hydroxybutanoyl-CoA + NADP+ <=> Acetoacetyl-CoA + NADPH + H+ (R01977, EC 1.1.1.36). Catalysed by acetoacetyl-CoA reductase: phbB (EGT29_13015).
  (R)-3-Hydroxybutanoyl-CoA <=> Crotonoyl-CoA. (R)-3-Hydroxybutanoyl-CoA <=> Crotonoyl-CoA + H2O (R03027, EC 4.2.1.55). Catalysed by 3-hydroxybutyryl-CoA dehydratase: EGT29_28220, EGT29_28225.
  2-Oxoglutarate <=> L-Glutamate. L-Glutamate + NADP+ + H2O <=> 2-Oxoglutarate + Ammonia + NADPH + H+ (R00248, EC 1.4.1.13, 1.4.1.4). Catalysed by glutamate dehydrogenase (NADP+): EGT29_19530; glutamate synthase (NADPH) large chain: EGT29_24920; glutamate synthase (NADPH) small chain: EGT29_24915.
  D-Erythrose 4-phosphate + Glycerone phosphate <=> Sedoheptulose 1,7-bisphosphate. Sedoheptulose 1,7-bisphosphate <=> Glycerone phosphate + D-Erythrose 4-phosphate (R01829, EC 4.1.2.13). Catalysed by fructose-bisphosphate aldolase, class II: EGT29_21825.
  5'-Methylthioadenosine <=> S-Methyl-5-thio-D-ribose 1-phosphate. 5'-Methylthioadenosine + Orthophosphate <=> Adenine + S-Methyl-5-thio-D-ribose 1-phosphate (R01402, EC 2.4.2.28). Catalysed by purine-nucleoside/S-methyl-5'-thioadenosine phosphorylase / adenosine deaminase: pgeF.
  4-Methylthio-2-oxobutanoic acid <=> L-Methionine. 4-Methylthio-2-oxobutanoic acid + L-Glutamate <=> L-Methionine + 2-Oxoglutarate (R07396, EC 2.6.1.57). Catalysed by aromatic-amino-acid transaminase: EGT29_02395, EGT29_12670.
  Uroporphyrinogen III <=> Precorrin 2. 2 S-Adenosyl-L-methionine + Uroporphyrinogen III <=> 2 S-Adenosyl-L-homocysteine + Precorrin 2 (R03194, EC 2.1.1.107). Catalysed by uroporphyrin-III C-methyltransferase: cobA (EGT29_12270), cobA (EGT29_24380); uroporphyrin-III C-methyltransferase: EGT29_20150.
  Sirohydrochlorin <=> Cobalt-sirohydrochlorin. Sirohydrochlorin + Cobalt ion <=> Cobalt-sirohydrochlorin + 2 H+ (R05807, EC 4.99.1.3). Catalysed by sirohydrochlorin cobaltochelatase: EGT29_26185.
  trans-Anhydromevalonate 5-phosphate <=> Isopentenyl phosphate. trans-Anhydromevalonate 5-phosphate <=> Isopentenyl phosphate + CO2 (R12895, EC 4.1.1.126). Catalysed by flavin prenyltransferase: EGT29_05820.
  Phosphoenolpyruvate <=> Pyruvate. ATP + Pyruvate <=> ADP + Phosphoenolpyruvate (R00200, EC 2.7.1.40). Catalysed by pyruvate kinase: pyk (EGT29_21830).
